One subsystem of Lactobacillus crispatus strain UMNLC18 (Tjmoutinho/Lactobacillus), a genome-scale metabolic model of Lactobacillus crispatus: 6 reactions and 9 genes.
The model file names no subsystems; reactions are grouped by the subsystem or pathway that their identifiers have in BiGG, VMH, KEGG or MetaCyc, so a group may be only a fragment of its pathway.

1. (S)-2-Methyl-3-oxopropanoyl-CoA:pyruvate carboxyltransferase, EC 2.1.3.1
   Pyruvate + D-methylmalonyl-CoA ⇌ Oxaloacetate + Propionyl-CoA  (cytosol)
   Genes: 47770__SBML_DOTRSBML_DOT__peg_._1108

2. Malonyl-CoA:pyruvate carboxytransferase, EC 2.1.3.1
   Pyruvate + Malonyl-CoA ⇌ Acetyl-CoA + Oxaloacetate  (cytosol)
   Genes: 47770__SBML_DOTRSBML_DOT__peg_._1108

3. propanoyl-CoA:phosphate propanoyltransferase, EC 2.3.1.-, 2.3.1.222, 2.3.1.8
   Phosphate + Propionyl-CoA ⇌ CoA + Propionyl phosphate  (cytosol)
   Genes: 47770__SBML_DOTRSBML_DOT__peg_._2032

4. ATP:propanoate phosphotransferase, EC 2.7.2.1, 2.7.2.15
   ATP + Propionate ⇌ ADP + Propionyl phosphate  (cytosol)
   Genes: 47770__SBML_DOTRSBML_DOT__peg_._1202 or 47770__SBML_DOTRSBML_DOT__peg_._1816 or 47770__SBML_DOTRSBML_DOT__peg_._1999

5. 3-oxopropanoate:NADP+ oxidoreductase (CoA-malonylating), EC 1.2.1.-, 1.2.1.18, 1.2.1.75
   NADP + CoA + 3-Oxopropanoate ⇌ NADPH + H+ + Malonyl-CoA  (cytosol)
   Genes: 47770__SBML_DOTRSBML_DOT__peg_._1774

6. 2-Hydroxybutyrate:NAD+ oxidoreductase, EC 1.1.1.27
   NAD + 2-Hydroxybutyrate ⇌ NADH + H+ + 2-Oxobutyrate  (cytosol)
   Genes: 47770__SBML_DOTRSBML_DOT__peg_._1148 or 47770__SBML_DOTRSBML_DOT__peg_._1490 or 47770__SBML_DOTRSBML_DOT__peg_._926

Subsystem: Propanoate metabolism